Path2Models BMID000000141414: Reactions with no subsystem (part 4 of 5)
Organism: Legionella pneumophila serogroup 1 (strain 2300/99 Alcoy)
787 reactions and 455 genes.

reaction | equation | compartment | EC | gene rule | PMID
MNXR612_i: D-Ala-D-Ala dipeptidase | H2O + D-alanyl-D-alanine <=> 2 D-alanine zwitterion | intracellular | 3.4.13.22, 3.4.17.14 | MetaCyc_GHRR_2627_MONOMER or MetaCyc_GHRR_2775_MONOMER | -
MNXR19851_i | D-alanine zwitterion + a N-acetylglucosamine--N-acetylmuramyl-(tetrapeptide) pyrophosphoryl-undecaprenol <=> a lipid II + H2O | intracellular | 3.4.16.4 | MetaCyc_GHRR_1269_MONOMER or MetaCyc_GHRR_1618_MONOMER or MetaCyc_GHRR_2040_MONOMER or MetaCyc_GHRR_2781_MONOMER | -
MNXR61525_i | undecaprenyldiphosphonato-N-acetyl-(N-acetylglucosaminyl)muramoyl-L-alanyl-gamma-D-glutamyl-L-lysyl-D-alanyl-D-alanine + peptidoglycan <=> peptidoglycan + Undecaprenyl diphosphate | intracellular | 2.4.1.129 | MetaCyc_GHRR_1021_MONOMER | -
MNXR61806_i | H2O + peptidoglycan <=> N-acetylmuramate + a peptide | intracellular | 3.4.24.32, 3.5.1.28 | MetaCyc_GHRR_2893_MONOMER | -
MNXR61801_i | a cleaved type IV prepillin + a peptide <=> a type IV prepillin | intracellular | 3.4.23.43 | MetaCyc_GHRR_1633_MONOMER | -
MNXR61742_i | protein polypeptide chain <=> a peptide | intracellular | 3.4.11.15, 3.4.11.20, 3.4.11.21, 3.4.11.3, 3.4.11.6, 3.4.18.1, 3.4.21.-, 3.4.21.1, 3.4.21.10, 3.4.21.100, 3.4.21.102, 3.4.21.103, 3.4.21.106, 3.4.21.107, 3.4.21.108, 3.4.21.109, 3.4.21.112, 3.4.21.117, 3.4.21.118, 3.4.21.12, 3.4.21.19, 3.4.21.2, 3.4.21.20, 3.4.21.25, 3.4.21.26, 3.4.21.3, 3.4.21.34, 3.4.21.35, 3.4.21.36, 3.4.21.37, 3.4.21.39, 3.4.21.4, 3.4.21.48, 3.4.21.49, 3.4.21.50, 3.4.21.53, 3.4.21.57, 3.4.21.59, 3.4.21.61, 3.4.21.62, 3.4.21.63, 3.4.21.64, 3.4.21.65, 3.4.21.66, 3.4.21.67, 3.4.21.70, 3.4.21.71, 3.4.21.76, 3.4.21.78, 3.4.21.79, 3.4.21.80, 3.4.21.81, 3.4.21.82, 3.4.21.90, 3.4.21.91, 3.4.21.92, 3.4.21.93, 3.4.21.94, 3.4.21.96, 3.4.21.97, 3.4.21.99, 3.4.22.1, 3.4.22.10, 3.4.22.15, 3.4.22.16, 3.4.22.2, 3.4.22.25, 3.4.22.27, 3.4.22.3, 3.4.22.30, 3.4.22.31, 3.4.22.32, 3.4.22.33, 3.4.22.34, 3.4.22.35, 3.4.22.37, 3.4.22.38, 3.4.22.39, 3.4.22.41, 3.4.22.42, 3.4.22.43, 3.4.22.44, 3.4.22.46, 3.4.22.47, 3.4.22.48, 3.4.22.50, 3.4.22.51, 3.4.22.52, 3.4.22.6, 3.4.22.67, 3.4.22.7, 3.4.22.8, 3.4.23.1, 3.4.23.12, 3.4.23.16, 3.4.23.18, 3.4.23.19, 3.4.23.2, 3.4.23.20, 3.4.23.21, 3.4.23.22, 3.4.23.23, 3.4.23.24, 3.4.23.25, 3.4.23.26, 3.4.23.28, 3.4.23.29, 3.4.23.3, 3.4.23.30, 3.4.23.31, 3.4.23.32, 3.4.23.34, 3.4.23.40, 3.4.23.41, 3.4.23.42, 3.4.23.44, 3.4.23.47, 3.4.23.49, 3.4.23.5, 3.4.24.1, 3.4.24.11, 3.4.24.12, 3.4.24.15, 3.4.24.17, 3.4.24.18, 3.4.24.20, 3.4.24.21, 3.4.24.22, 3.4.24.23, 3.4.24.24, 3.4.24.25, 3.4.24.26, 3.4.24.27, 3.4.24.28, 3.4.24.29, 3.4.24.30, 3.4.24.31, 3.4.24.33, 3.4.24.34, 3.4.24.35, 3.4.24.36, 3.4.24.37, 3.4.24.38, 3.4.24.39, 3.4.24.40, 3.4.24.41, 3.4.24.42, 3.4.24.43, 3.4.24.44, 3.4.24.45, 3.4.24.46, 3.4.24.47, 3.4.24.48, 3.4.24.49, 3.4.24.50, 3.4.24.51, 3.4.24.52, 3.4.24.53, 3.4.24.54, 3.4.24.6, 3.4.24.60, 3.4.24.61, 3.4.24.62, 3.4.24.63, 3.4.24.65, 3.4.24.66, 3.4.24.67, 3.4.24.69, 3.4.24.72, 3.4.24.73, 3.4.24.74, 3.4.24.78, 3.4.24.81, 3.4.24.83, 3.4.24.85, 3.4.25.1, 5.3.4.1 | MetaCyc_GHRR_1009_MONOMER or MetaCyc_GHRR_1437_MONOMER or MetaCyc_GHRR_956_MONOMER or MetaCyc_GHRR_1983_MONOMER or MetaCyc_GHRR_1870_MONOMER | -
MNXR61741_i | H2O + protein polypeptide chain <=> an L-amino acid + a peptide | intracellular | 3.4.11.-, 3.4.11.13, 3.4.11.22, 3.4.11.23 | MetaCyc_GHRR_1309_MONOMER or MetaCyc_GHRR_3011_MONOMER | -
MNXR61958_i | 5-L-glutamyl amino acid + a peptide <=> a (5-L-glutamyl)-L-peptide + an L-amino acid | intracellular | 2.3.2.2 | MetaCyc_GHRR_653_MONOMER | -
MNXR36926_i | L-proline + an L-amino acid <=> a dipeptide with proline at carboxy terminal + H2O | intracellular | 3.4.13.9 | MetaCyc_GHRR_2401_MONOMER | -
MNXR61739_i | H2O + a peptide <=> an L-amino acid + a peptide | intracellular | 3.4.11.1, 3.4.11.14, 3.4.11.16, 3.4.11.9, 3.4.16.5, 3.4.17.1, 3.4.17.18, 3.4.17.19 | MetaCyc_GHRR_32_MONOMER or MetaCyc_GHRR_1309_MONOMER or MetaCyc_GHRR_3011_MONOMER or MetaCyc_GHRR_2824_MONOMER or MetaCyc_GHRR_2827_MONOMER | -
MNXR61786_i | H2O + a peptide with a leader sequence <=> a leader sequence + a peptide | intracellular | 3.4.21.89 | MetaCyc_GHRR_1633_MONOMER or MetaCyc_GHRR_1869_MONOMER or MetaCyc_GHRR_1993_MONOMER | -
MNXR61747_i | L-proline + a peptide <=> a L-prolyl peptide + H2O | intracellular | 3.4.11.5 | MetaCyc_GHRR_1965_MONOMER | -
MNXR61809_i | H2O + a O-sialoglycoprotein <=> a peptide | intracellular | 3.4.24.57 | MetaCyc_GHRR_2051_MONOMER or MetaCyc_GHRR_2495_MONOMER | -
MNXR61744_i | H2O + a protein with N-terminal methionine <=> L-methionine zwitterion + a peptide | intracellular | 3.4.11.18 | MetaCyc_GHRR_229_MONOMER or MetaCyc_GHRR_1834_MONOMER | -
MNXR63596_i | thioredoxin + a protein-L-methionine-(S)-S-oxide <=> thioredoxin disulfide + H2O + L-methionine zwitterion | intracellular | 1.8.4.11 | MetaCyc_GHRR_118_MONOMER or MetaCyc_GHRR_1253_MONOMER or MetaCyc_GHRR_3129_MONOMER | -
MNXR7457_i: 2'-Deoxyribonucleoside diphosphate:oxidized-thioredoxin 2'-oxidoreductase | thioredoxin + ribonucleoside diphosphate <=> thioredoxin disulfide + H2O + 2'-deoxyribonucleoside diphosphate | intracellular | 1.17.4.1 | MetaCyc_GHRR_1894_MONOMER or MetaCyc_GHRR_1895_MONOMER | -
MNXR64198_i | thioredoxin <=> thioredoxin disulfide + 2 e(-) | intracellular | - | - | -
MNXR61856_i | 2 H(+) + an N-acylated amino acid + a peptide <=> an N-acylated peptide + H2O | intracellular | 3.4.19.1 | MetaCyc_GHRR_789_MONOMER or MetaCyc_GHRR_2374_MONOMER | -
MNXR61752_i | dipeptide <=> a peptide | intracellular | 3.4.14.1 | MetaCyc_GHRR_789_MONOMER or MetaCyc_GHRR_2374_MONOMER | -
MNXR61807_i | H2O + protein polypeptide chain <=> a peptide | intracellular | 3.4.24.-, 3.4.24.55, 3.4.24.76, 3.4.24.77 | MetaCyc_GHRR_956_MONOMER or MetaCyc_GHRR_1983_MONOMER | -
MNXR61783_i | oligopeptide <=> a peptide | intracellular | 3.4.21.83, 3.4.24.16, 3.4.24.70 | MetaCyc_GHRR_956_MONOMER or MetaCyc_GHRR_1983_MONOMER | -
MNXR63863_i | a peptide <=> a cleaved lipoprotein signal peptide + H2O | intracellular | 3.4.21.- | MetaCyc_GHRR_1869_MONOMER | -
MNXR61799_i | a prolipoprotein + H2O <=> a cleaved lipoprotein signal peptide + lipoprotein | intracellular | 3.4.23.36 | MetaCyc_GHRR_1633_MONOMER or MetaCyc_GHRR_1044_MONOMER | -
MNXR62355_i | H(+) + a peptidoglycan dimer (tetrapeptide) + Undecaprenyl diphosphate <=> 2 N-acetylmuramoyl-L-alanyl-D-isoglutaminyl-N-(β-D-asparaginyl)-L-lysyl-D-alanine-diphosphoundecaprenyl-N-acetylglucosamine | intracellular | 2.4.1.129 | MetaCyc_GHRR_1021_MONOMER | -
MNXR63920_i | H(+) + a peptidoglycan dimer (meso-diaminopimelate containing) + Undecaprenyl diphosphate <=> 2 N-acetylmuramoyl-L-alanyl-D-glutamyl-meso-2,6-diaminopimelyl-D-alanyl-D-alanine-diphosphoundecaprenyl-N-acetylglucosamine | intracellular | 2.4.1.129 | MetaCyc_GHRR_1021_MONOMER | -
MNXR20110_i: Octane,reduced-rubredoxin:oxygen 1-oxidoreductase | H2O + octan-1-ol + an oxidized rubredoxin <=> dioxygen + octane + a reduced rubredoxin | intracellular | 1.14.15.3 | MetaCyc_GHRR_3234_MONOMER | -
MNXR61914_i | 2 H2O + 4 ferricytochrome c <=> 4 a reduced c-type cytochrome + dioxygen | intracellular | 1.9.3.1 | MetaCyc_GHRR_3111_MONOMER or MetaCyc_GHRR_3113_MONOMER or MetaCyc_GHRR_3114_MONOMER | -
MNXR62050_i | H2O + 2 ferricytochrome c + dinitrogen oxide <=> 2 H(+) + 2 a reduced c-type cytochrome + 2 nitric oxide | intracellular | 1.7.2.5 | MetaCyc_GHRR_2369_MONOMER | -
MNXR63083_i | 3 H(+) + a reduced c-type cytochrome + nitric oxide <=> ferricytochrome c + hydroxylamine | intracellular | 1.7.2.- | - | -
MNXR62554_i | H2O + 2 ferricytochrome c + dinitrogen <=> 2 H(+) + 2 a reduced c-type cytochrome + dinitrogen oxide | intracellular | 1.7.2.4 | - | -
MNXR62051_i | H2O + nitric oxide + ferricytochrome c <=> 2 H(+) + nitrite + a reduced c-type cytochrome | intracellular | 1.7.2.1 | - | -
MNXR61976_i | H2O + 2 ferricytochrome c + hydroxylamine <=> 5 H(+) + nitrite + 2 a reduced c-type cytochrome | intracellular | 1.7.2.- | - | -
MNXR63084_i | a reduced c-type cytochrome + an oxidized cytochrome c554 <=> a reduced cytochrome c554 + ferricytochrome c | intracellular | - | - | -
MNXR22557_i | pyruvate + hydroxylamine <=> H2O + pyruvate oxime | intracellular | - | - | -
MNXR26543_i: L-gulonolactone oxidase | H(+) + ascorbate + hydrogen peroxide <=> dioxygen + L-gulono-1,4-lactone | intracellular | 1.1.3.8 | MetaCyc_GHRR_2459_MONOMER | -
MNXR22261_i | H(+) + 2-iminoacetate + hydrogen peroxide <=> glycine + dioxygen | intracellular | 1.4.3.19 | MetaCyc_GHRR_1676_MONOMER | -
MNXR36124_i | S-alkyl-L-cysteine + glycine <=> a [Cys-Gly]-S-conjugate + H2O | intracellular | 3.4.11.2 | MetaCyc_GHRR_1606_MONOMER or MetaCyc_GHRR_3006_MONOMER | -
MNXR63160_i | H2O + 4-hydroxy-2-nonenal-[Cys-Gly] conjugate <=> glycine + 4-hydroxy-2-nonenal-[L-Cys] conjugate | intracellular | 3.4.11.2 | - | -
MNXR20389_i | glycine + a [glycine-cleavage complex H protein] N6-lipoyl-L-lysine <=> a [glycine-cleavage complex H protein] N6-aminomethyldihydrolipoyl-L-lysine + CO(2) | intracellular | 1.4.4.2 | MetaCyc_GHRR_127_MONOMER or MetaCyc_GHRR_129_MONOMER | -
MNXR62231_i | 2-Hydroxymuconate semialdehyde + CO(2) <=> H(+) + H(+) + 2-hydroxy-5-carboxymuconate-6-semialdehyde | intracellular | - | - | -
MNXR21085_i | H(+) + 2-hydroxy-5-carboxymuconate-6-semialdehyde <=> 3,4-dihydroxybenzoate + dioxygen | intracellular | - | - | -
MNXR62280_i | H2O + dioxygen + 5-MeOT <=> NH4(+) + hydrogen peroxide + 5-methoxyindoleacetaldehyde | intracellular | 1.4.3.4 | MetaCyc_GHRR_1306_MONOMER | -
MNXR61515_i | an alkylamine + a [protein]-L-glutamine <=> NH4(+) + a protein-N5-alkylglutamine | intracellular | 2.3.2.13 | MetaCyc_GHRR_2027_MONOMER | -
MNXR1067_i: R07641 | 2 H(+) + carbamoyl phosphate(2-) + 2 ADP + phosphate <=> NH4(+) + 2 ATP + bicarbonate | intracellular | 6.3.4.16, 6.3.5.5 | MetaCyc_GHRR_695_MONOMER or MetaCyc_GHRR_2176_MONOMER or MetaCyc_GHRR_2818_MONOMER | -
MNXR6776_i | oxaloacetate + phosphate <=> bicarbonate + phosphoenolpyruvate | intracellular | 4.1.1.31 | MetaCyc_GHRR_1719_MONOMER | -
MNXR62044_i | H2O + N-acetyl-alpha-D-mannosamine + phosphoenolpyruvate <=> phosphate + N-acetylneuraminate | intracellular | 2.5.1.56 | MetaCyc_GHRR_861_MONOMER | -
MNXR63849_i | H(+) + diphosphate(3-) + CMP-N-acetyl-beta-neuraminate <=> CTP(3-) + N-acetylneuraminate | intracellular | 2.7.7.43 | MetaCyc_GHRR_860_MONOMER | -
MNXR9881_i | 2 H2O + CTP(3-) <=> H(+) + 2 H(+) + CMP + 2 phosphate | intracellular | 3.6.1.5 | - | -
MNXR57146_i: CTP:N-acylneuraminate cytidylyltransferase | diphosphate(3-) + CMP-N-acyl-beta-neuraminate <=> N-acylneuraminate + CTP(3-) | intracellular | 2.7.7.43 | MetaCyc_GHRR_860_MONOMER | -
MNXR63932_i | H(+) + a 1,2-diacylglycerol-3-phosphate + CTP(3-) <=> diphosphate(3-) + a CDP-2,3,4-saturated-diacylglycerol | intracellular | 2.7.7.41 | MetaCyc_GHRR_567_MONOMER | -
MNXR20434_i | ATP + a glutamine synthase <=> diphosphate(3-) + adenylyl-glutamine synthase | intracellular | 2.7.7.42 | MetaCyc_GHRR_788_MONOMER | -
MNXR64146_i | diphosphate(3-) + AMP + a (R)-2-hydroxy straight chain 2,3,4-saturated fatty acyl CoA <=> CoA + ATP + a (R)-2-hydroxy straight chain 2,3,4-saturated fatty acid | intracellular | 6.2.1.- | - | -
MNXR20784_i | H(+) + canavaninosuccinate + diphosphate(3-) + AMP <=> O-ureidohomoserine + ATP + L-aspartate(1-) | intracellular | 6.3.4.5 | MetaCyc_GHRR_556_MONOMER | -
RXN66-483 | a 2-methyl branched 2,3,4-saturated fatty acid: + CoA + ATP <=> a 2-methyl branched 2,3,4-saturated fatty acyl-CoA: + diphosphate(3-) + AMP | intracellular | - | MetaCyc_GHRR_2361_MONOMER or MetaCyc_GHRR_1061_MONOMER or MetaCyc_GHRR_1663_MONOMER | -
MNXR2015_i | diphosphate(3-) + AMP + linoleoyl-CoA(4-) <=> CoA + linoleate + ATP | intracellular | 6.2.1.3 | MetaCyc_GHRR_2361_MONOMER or MetaCyc_GHRR_1061_MONOMER or MetaCyc_GHRR_1663_MONOMER | -
MNXR22988_i | diphosphate(3-) + AMP + acyl-CoA <=> CoA + ATP + oleate | intracellular | 6.2.1.3 | MetaCyc_GHRR_2361_MONOMER or MetaCyc_GHRR_1061_MONOMER or MetaCyc_GHRR_1663_MONOMER | -
MNXR22237_i | H2O + an all-trans-retinyl ester <=> oleate + all-trans-retinol | intracellular | 3.1.1.1 | MetaCyc_GHRR_431_MONOMER | -
MNXR2010_i | diphosphate(3-) + AMP + oleoyl-CoA(4-) <=> CoA + ATP + oleate | intracellular | 6.2.1.3 | MetaCyc_GHRR_2361_MONOMER or MetaCyc_GHRR_1061_MONOMER or MetaCyc_GHRR_1663_MONOMER | -
MNXR22341_i | diphosphate(3-) + AMP + 3-[(3aS,4S,7aS)-7a-methyl-1,5-dioxo-octahydro-1H-inden-4-yl]propanoyl-CoA <=> CoA + ATP + 9,17-dioxo-1,2,3,4,10,19-hexanorandrostan-5-oate | intracellular | 6.2.1.3 | MetaCyc_GHRR_2361_MONOMER or MetaCyc_GHRR_1061_MONOMER or MetaCyc_GHRR_1663_MONOMER | -
MNXR55347_i | diphosphate(3-) + AMP + α-linolenoyl-CoA <=> CoA + ATP + alpha-linolenate | intracellular | 6.2.1.3 | MetaCyc_GHRR_2361_MONOMER or MetaCyc_GHRR_1061_MONOMER or MetaCyc_GHRR_1663_MONOMER | -
MNXR62670_i | 2 H(+) + 3-oxocholest-4-en-26-oate + CoA + ATP <=> diphosphate(3-) + AMP + 3-oxocholest-4-en-26-oyl-CoA | intracellular | 6.2.1.3 | MetaCyc_GHRR_2361_MONOMER or MetaCyc_GHRR_1061_MONOMER or MetaCyc_GHRR_1663_MONOMER | -
MNXR62671_i | AH2 + 3-oxocholest-4,24-dien-26-oyl-CoA <=> 3-oxocholest-4-en-26-oyl-CoA + an oxidized electron acceptor | intracellular | 1.3.99.- | - | -
MNXR62680_i | AH2 + (2E)-3-[(3aS,4S,5R,7aS)-5-hydroxy-7a-methyl-1-oxo-octahydro-1H-inden-4-yl]prop-2-enoyl-CoA <=> 5-hydroxy-3-[(3aS,4S,5R,7aS)-7a-methyl-1,5-dioxo-octahydro-1H-inden-4-yl]propanoyl-CoA + an oxidized electron acceptor | intracellular | 1.3.99.- | - | -
MNXR22342_i | H(+) + NADPH + 3-[(3aS,4S,7aS)-7a-methyl-1,5-dioxo-octahydro-1H-inden-4-yl]propanoyl-CoA <=> 5-hydroxy-3-[(3aS,4S,5R,7aS)-7a-methyl-1,5-dioxo-octahydro-1H-inden-4-yl]propanoyl-CoA + NADP(+) | intracellular | 1.1.1.145 | MetaCyc_GHRR_1737_MONOMER | -
RXN-14023 | glycolaldehyde + H(+) + NADPH <=> ethylene glycol + NADP(+) | intracellular | - | MetaCyc_GHRR_719_MONOMER | -
MNXR20300_i | H(+) + trans-Δ2, cis-Δ4-decadienoyl-CoA + NADPH <=> NADP(+) + trans-dec-2-enoyl-CoA | intracellular | 1.3.1.34 | MetaCyc_GHRR_2484_MONOMER | -
MNXR22954_i | H(+) + NADP(+) + a trans-3-enoyl-CoA <=> a 2-trans-4-cis-dienoyl-CoA + NADPH | intracellular | 1.3.1.34 | MetaCyc_GHRR_2484_MONOMER | -
MNXR7442_i: protein-dithiol:NADP+ oxidoreductase | H(+) + [protein]-disulfide + NADPH <=> [protein]-dithiol + NADP(+) | intracellular | 1.8.1.8 | MetaCyc_GHRR_794_MONOMER or MetaCyc_GHRR_1791_MONOMER | -
MNXR63636_i | H(+) + NADPH + succinyl-CoA <=> CoA + 4-oxobutanoate + NADP(+) | intracellular | 1.2.1.76 | MetaCyc_GHRR_2385_MONOMER | -
MNXR62581_i | H(+) + plastoquinone-9 + NADPH <=> plastoquinol-9 + NADP(+) | intracellular | 1.6.5.2 | - | -
MNXR62701_i | H(+) + NADPH + selenodiglutathione(2-) <=> H(+) + NADP(+) + glutathione + glutathioselenol(1-) | intracellular | - | - | -
MNXR63158_i | glutathione + 4-hydroxynon-2-enal <=> 4-hydroxy-2-nonenal-glutathione conjugate | intracellular | 2.5.1.18 | MetaCyc_GHRR_2140_MONOMER or MetaCyc_GHRR_2620_MONOMER or MetaCyc_GHRR_2038_MONOMER or MetaCyc_GHRR_2125_MONOMER | -
MNXR20437_i | glutathione + RX <=> HX + a glutathione-toxin conjugate | intracellular | 2.5.1.18 | MetaCyc_GHRR_2140_MONOMER or MetaCyc_GHRR_2620_MONOMER or MetaCyc_GHRR_2038_MONOMER or MetaCyc_GHRR_2125_MONOMER | -
MNXR61974_i | H(+) + 2,4-dinitrophenyl-S-glutathione + Cl(-) <=> 1-chloro-2,4-dinitrobenzene + glutathione | intracellular | 2.5.1.18 | MetaCyc_GHRR_2140_MONOMER or MetaCyc_GHRR_2620_MONOMER or MetaCyc_GHRR_2038_MONOMER or MetaCyc_GHRR_2125_MONOMER | -
MNXR23659_i | hypoglycin A + glutathione <=> hypoglycin B + L-cysteinylglycine | intracellular | 2.3.2.2 | MetaCyc_GHRR_653_MONOMER | -
MNXR62674_i | 3 H(+) + selenous acid + AMP + glutathione disulfide(2-) <=> 2 H(+) + adenosine 5'-phosphoselenate + 2 glutathione | intracellular | 1.8.4.9 | - | -
MNXR20655_i | 2 glutathione + an oxidized glutaredoxin <=> glutathione disulfide(2-) + a reduced glutaredoxin | intracellular | 1.8.4.- | - | -
MNXR24028_i | H2O + arsenite(1-) + an oxidized glutaredoxin <=> a reduced glutaredoxin + arsenate(2-) | intracellular | 1.20.4.1 | MetaCyc_GHRR_312_MONOMER | -
MNXR37677_i | purine ribonucleoside + arsenate(2-) <=> ribose-1-arsenate + purine nucleobase | intracellular | 2.4.2.1 | MetaCyc_GHRR_1541_MONOMER | -
RXN-14029 | a purine 2'-deoxyribonucleoside: + phosphate <=> purine nucleobase + 2-deoxy-alpha-D-ribose 1-phosphate(2-) | intracellular | - | MetaCyc_GHRR_1541_MONOMER | -
MNXR37237_i | purine ribonucleoside + phosphate <=> alpha-D-ribose 1-phosphate(2-) + purine nucleobase | intracellular | 2.4.2.1 | MetaCyc_GHRR_1541_MONOMER | -
MNXR35716_i: NADPH2:quinone oxidoreductase | a quinone + NADPH <=> NADP(+) + semiquinone | intracellular | 1.6.5.5 | MetaCyc_GHRR_1851_MONOMER or MetaCyc_GHRR_2337_MONOMER | -
MNXR49847_i | H(+) + an electron-transfer-related quinone + NADPH <=> NADP(+) + an electron-transfer-related quinol | intracellular | 1.6.5.10 | MetaCyc_GHRR_2337_MONOMER | -
MNXR49244_i | pyruvate + an electron-transfer-related quinol <=> an electron-transfer-related quinone + (R)-lactate | intracellular | 1.1.5.- | - | -
MNXR49865_i | glycerone phosphate + an electron-transfer-related quinol <=> an electron-transfer-related quinone + sn-glycerol 3-phosphate(2-) | intracellular | 1.1.5.3 | MetaCyc_GHRR_1520_MONOMER | -
MNXR63856_i | sn-glycerol 1-phosphate(2-) + a diacylglycerol prolipoprotein <=> a prolipoprotein + sn-glycerol 3-phosphate(2-) | intracellular | - | MetaCyc_GHRR_3071_MONOMER | -
MNXR55516_i | Ubiquinone-8 + sn-glycerol 3-phosphate(2-) <=> ubiquinol-8 + glycerone phosphate | intracellular | 1.1.5.3, 1.1.99.5 | MetaCyc_GHRR_1520_MONOMER | -
MNXR21689_i | fluoroacetaldehyde + glycerone phosphate <=> 5-fluoro-5-deoxy-d-ribulose-1-phosphate | intracellular | - | - | -
MNXR21688_i | 5-fluoro-5-deoxy-D-ribose-1-phosphate <=> 5-fluoro-5-deoxy-d-ribulose-1-phosphate | intracellular | 5.3.1.- | - | -
MNXR9994_i | H(+) + 3alpha,12alpha-dihydroxy-7-oxo-5beta-cholanate + NADPH <=> 7-epicholate + NADP(+) | intracellular | 1.1.1.201 | - | -
MNXR6898_i: 12beta-hydroxysteroid:NADP+ 12-oxidoreductase | H(+) + 3alpha,7alpha-dihydroxy-12-oxo-5beta-cholanate + NADPH <=> 3alpha,7alpha,12beta-trihydroxy-5beta-cholanate + NADP(+) | intracellular | 1.1.1.238 | - | -
MNXR60400_i: NADPH:quinone oxidoreductase | H(+) + a quinone + NADPH <=> a quinol + NADP(+) | intracellular | 1.6.5.10, 1.6.5.2 | MetaCyc_GHRR_1851_MONOMER | -
MNXR63284_i | H(+) + NADPH + acetoacetyl-CoA <=> (R)-3-hydroxybutanoyl-CoA(4-) + NADP(+) | intracellular | 1.1.1.36 | MetaCyc_GHRR_665_MONOMER or MetaCyc_GHRR_666_MONOMER or MetaCyc_GHRR_1202_MONOMER or MetaCyc_GHRR_2558_MONOMER | -
MNXR62894_i | H(+) + 3-oxo-fatty acyl-CoA(4-) + NADPH <=> NADP(+) + a (3R)-3-hydroxyacyl-CoA | intracellular | 1.1.1.36 | MetaCyc_GHRR_665_MONOMER or MetaCyc_GHRR_666_MONOMER or MetaCyc_GHRR_1202_MONOMER or MetaCyc_GHRR_2558_MONOMER | -
MNXR22956_i | a cis-2-enoyl-CoA + H2O <=> a (3R)-3-hydroxyacyl-CoA | intracellular | 4.2.1.17 | MetaCyc_GHRR_971_MONOMER or MetaCyc_GHRR_972_MONOMER or MetaCyc_GHRR_1949_MONOMER | -
MNXR20609_i | a (3R)-3-hydroxyacyl-CoA <=> a (3S)-3-hydroxyacyl-CoA | intracellular | 5.1.2.3 | MetaCyc_GHRR_1709_MONOMER | -
MNXR20333_i | H2O + a trans-2-enoyl-CoA <=> a (3S)-3-hydroxyacyl-CoA | intracellular | 4.2.1.17, 4.2.1.74 | MetaCyc_GHRR_971_MONOMER or MetaCyc_GHRR_972_MONOMER or MetaCyc_GHRR_1949_MONOMER | -
MNXR61444_i | H(+) + NADH(2-) + 3-oxo-fatty acyl-CoA(4-) <=> a (3S)-3-hydroxyacyl-CoA + NAD(+) | intracellular | 1.1.1.211, 1.1.1.35 | MetaCyc_GHRR_1011_MONOMER or MetaCyc_GHRR_1459_MONOMER | -
MNXR62610_i | H(+) + NADH(2-) + 3-oxodecanoyl-CoA <=> (S)-3-hydroxydecanoyl-CoA + NAD(+) | intracellular | 1.1.1.35 | MetaCyc_GHRR_1011_MONOMER or MetaCyc_GHRR_1459_MONOMER | -
MNXR22914_i | H(+) + NADH(2-) + 3-methylthiopropanal <=> 3-methylthiopropanol + NAD(+) | intracellular | 1.1.1.1 | MetaCyc_GHRR_2384_MONOMER or MetaCyc_GHRR_2673_MONOMER | -
MNXR21503_i | H(+) + NADH(2-) + 3-dehydrocholate <=> isocholate + NAD(+) | intracellular | - | MetaCyc_GHRR_1737_MONOMER | -
MNXR62629_i | H(+) + NADH(2-) + 3-oxohexanoyl-CoA <=> (S)-3-hydroxyhexanoyl-CoA + NAD(+) | intracellular | 1.1.1.35 | MetaCyc_GHRR_1011_MONOMER or MetaCyc_GHRR_1459_MONOMER | -
MNXR21331_i | H(+) + NADH(2-) + 4-hydroxybenzoyl-acetyl-CoA <=> 3-(4-hydroxyphenyl)-3-hydroxy-propionyl-CoA + NAD(+) | intracellular | 1.1.1.35 | MetaCyc_GHRR_1011_MONOMER or MetaCyc_GHRR_1459_MONOMER | -
MNXR21330_i | H2O + 4-coumaroyl-CoA <=> 3-(4-hydroxyphenyl)-3-hydroxy-propionyl-CoA | intracellular | 4.2.1.17 | MetaCyc_GHRR_971_MONOMER or MetaCyc_GHRR_972_MONOMER or MetaCyc_GHRR_1949_MONOMER | -
MNXR22345_i | H(+) + NADH(2-) + 3-[(3aS,4S,5R,7aS)-5-hydroxy-7a-methyl-1-oxo-octahydro-1H-inden-4-yl]-3-oxopropanoyl-CoA <=> NAD(+) + 3-[(3aS,4S,5R,7aS)-5-hydroxy-7a-methyl-1-oxo-octahydro-1H-inden-4-yl]-3-hydroxypropanoyl-CoA | intracellular | 1.1.1.35 | MetaCyc_GHRR_1011_MONOMER or MetaCyc_GHRR_1459_MONOMER | -
MNXR22344_i | H2O + (2E)-3-[(3aS,4S,5R,7aS)-5-hydroxy-7a-methyl-1-oxo-octahydro-1H-inden-4-yl]prop-2-enoyl-CoA <=> 3-[(3aS,4S,5R,7aS)-5-hydroxy-7a-methyl-1-oxo-octahydro-1H-inden-4-yl]-3-hydroxypropanoyl-CoA | intracellular | 4.2.1.- | - | -
MNXR22320_i | H(+) + NADH(2-) + 3,24-dioxocholest-4-en-26-oyl-CoA <=> NAD(+) + 24-hydroxy-3-oxocholest-4-en-26-oyl-CoA | intracellular | 1.1.1.35 | MetaCyc_GHRR_1011_MONOMER or MetaCyc_GHRR_1459_MONOMER | -
MNXR22319_i | H2O + 3-oxocholest-4,24-dien-26-oyl-CoA <=> 24-hydroxy-3-oxocholest-4-en-26-oyl-CoA | intracellular | 4.2.1.- | - | -
RXN-13872 | NAD(+) <=> cyclic ADP-ribose: C15H20N5O13P2 + nicotinamide | intracellular | - | - | -
RXN-13873 | cyclic ADP-ribose: C15H20N5O13P2 + H2O <=> ADP-D-ribose + H(+) | intracellular | - | - | -
MNXR26379_i | 2 H(+) + NADH(2-) + urate <=> 9H-xanthine + H2O + NAD(+) | intracellular | 1.17.1.4 | - | -
MNXR20704_i | H2O + octanal + NAD(+) <=> 2 H(+) + NADH(2-) + octanoate | intracellular | 1.2.1.3 | MetaCyc_GHRR_1458_MONOMER | -
RXN66-479 | phytenal: C20H38O + NAD(+) + H2O <=> phytenate: C20H37O2 + NADH(2-) + 2 H(+) | intracellular | - | MetaCyc_GHRR_1458_MONOMER | -
RXN66-480 | phytenate: C20H37O2 + ATP + CoA <=> phytenoyl-CoA: C41H68N7O17P3S + AMP + diphosphate(3-) | intracellular | - | MetaCyc_GHRR_2361_MONOMER or MetaCyc_GHRR_1061_MONOMER or MetaCyc_GHRR_1663_MONOMER | -
MNXR62726_i | diphosphate(3-) + AMP + eicosapentaenoyl-CoA <=> CoA + all-cis-5,8,11,14,17-icosapentaenoate + ATP | intracellular | 6.2.1.3 | MetaCyc_GHRR_2361_MONOMER or MetaCyc_GHRR_1061_MONOMER or MetaCyc_GHRR_1663_MONOMER | -
MNXR1994_i | caprate + CoA + ATP <=> diphosphate(3-) + AMP + decanoyl-CoA | intracellular | 6.2.1.3 | MetaCyc_GHRR_2361_MONOMER | -
MNXR2041_i | diphosphate(3-) + AMP + octanoyl-CoA(4-) <=> CoA + ATP + octanoate | intracellular | 6.2.1.2, 6.2.1.3 | MetaCyc_GHRR_2361_MONOMER | -
RXN66-484 | pristanate + CoA + ATP <=> pristanoyl-CoA + diphosphate(3-) + AMP | intracellular | - | MetaCyc_GHRR_2361_MONOMER | -
MNXR55353_i | diphosphate(3-) + (Z)-15-tetracosenoyl-CoA + AMP <=> CoA + ATP + nervonate | intracellular | 6.2.1.3 | MetaCyc_GHRR_2361_MONOMER or MetaCyc_GHRR_1061_MONOMER or MetaCyc_GHRR_1663_MONOMER | -
MNXR62071_i | ATP + messenger RNA <=> diphosphate(3-) + messenger RNA | intracellular | 2.7.7.19 | MetaCyc_GHRR_1647_MONOMER | -
MNXR8828_i: GTP:GTP guanylyltransferase | 2 diphosphate(3-) + c-di-GMP(2-) <=> 2 GTP | intracellular | 2.7.7.65 | MetaCyc_GHRR_90_MONOMER or MetaCyc_GHRR_852_MONOMER or MetaCyc_GHRR_2249_MONOMER | -
MNXR14612_i | diphosphate(3-) + RNA <=> RNA + ribonucleoside triphosphate | intracellular | 2.7.7.48, 2.7.7.6 | MetaCyc_GHRR_385_MONOMER or MetaCyc_GHRR_386_MONOMER or MetaCyc_GHRR_416_MONOMER | -
MNXR61660_i | RNA + H2O <=> a 3' phosphooligonucleotide + nucleoside 3'-phosphate | intracellular | 3.1.27.1, 3.1.27.5 | MetaCyc_GHRR_688_MONOMER or MetaCyc_GHRR_3200_MONOMER or MetaCyc_GHRR_3049_MONOMER | -
MNXR17217_i | RNA + ribonucleoside diphosphate <=> RNA + phosphate | intracellular | 2.7.7.56, 2.7.7.8 | MetaCyc_GHRR_2165_MONOMER or MetaCyc_GHRR_2965_MONOMER | -
RXN-14024 | ribonucleoside triphosphate + 2 H2O <=> a nucleoside monophosphate + 2 phosphate + 2 H(+) | intracellular | - | MetaCyc_GHRR_1080_MONOMER | -
MNXR61637_i | H2O + single-stranded DNA <=> a single-stranded oligodeoxyribonucleotide + a nucleoside monophosphate | intracellular | 3.1.11.6 | MetaCyc_GHRR_927_MONOMER or MetaCyc_GHRR_2464_MONOMER | -
MNXR36848_i | a nucleoside monophosphate <=> RNase II degradation substrate mRNA | intracellular | 3.1.13.1 | MetaCyc_GHRR_688_MONOMER or MetaCyc_GHRR_3200_MONOMER | -
MNXR37998_i | a tRNA precursor with a 5' extension and a long 3' trailer <=> a tRNA precursor with a 5' extension and a short 3' extension + a nucleoside monophosphate | intracellular | 3.1.13.1 | MetaCyc_GHRR_688_MONOMER or MetaCyc_GHRR_3200_MONOMER | -
MNXR24313_i | a polycistronic tRNA precursor <=> a tRNA precursor with a 5' extension and a short 3' extension + a polycistronic tRNA precursor | intracellular | 3.1.26.12 | MetaCyc_GHRR_688_MONOMER or MetaCyc_GHRR_3200_MONOMER | -
MNXR19665_i | a tRNA precursor with a 5' extension and a short 3' extension <=> a single-stranded RNA + a tRNA precursor with a short 3' extension | intracellular | 3.1.26.5 | MetaCyc_GHRR_688_MONOMER or MetaCyc_GHRR_3200_MONOMER or MetaCyc_GHRR_3242_MONOMER | -
MNXR19661_i | RNase E degradation substrate mRNA <=> a single-stranded RNA | intracellular | 3.1.26.12 | MetaCyc_GHRR_688_MONOMER or MetaCyc_GHRR_3200_MONOMER | -
MNXR24321_i | RNase E mRNA processing substrate <=> RNase E processing product mRNA + a single-stranded RNA | intracellular | 3.1.26.12 | MetaCyc_GHRR_688_MONOMER or MetaCyc_GHRR_3200_MONOMER | -
MNXR24322_i | 5S rRNA + 2 a single-stranded RNA <=> 9S rRNA | intracellular | 3.1.26.12 | MetaCyc_GHRR_688_MONOMER or MetaCyc_GHRR_3200_MONOMER | -
MNXR24323_i | RNase G degradation substrate mRNA <=> 2 a single-stranded RNA | intracellular | 3.1.26.12 | MetaCyc_GHRR_688_MONOMER or MetaCyc_GHRR_3200_MONOMER | -
MNXR24308_i | a tRNA precursor with a 5' extension <=> a single-stranded RNA + an uncharged tRNA | intracellular | 3.1.26.5 | MetaCyc_GHRR_688_MONOMER or MetaCyc_GHRR_3200_MONOMER or MetaCyc_GHRR_3242_MONOMER | -
MNXR19663_i | RNase III mRNA processing substrate <=> RNase III processing product mRNA + 2 a single-stranded RNA | intracellular | 3.1.26.3 | MetaCyc_GHRR_688_MONOMER or MetaCyc_GHRR_3200_MONOMER or MetaCyc_GHRR_1991_MONOMER | -
MNXR38000_i | ribonucleoside diphosphate + an uncharged tRNA <=> a tRNA precursor with a short 3' extension + phosphate | intracellular | 2.7.7.56 | MetaCyc_GHRR_2165_MONOMER | -
MNXR38002_i | a tRNA precursor with a short 3' extension <=> an uncharged tRNA + a nucleoside monophosphate | intracellular | 3.1.13.5 | MetaCyc_GHRR_3200_MONOMER | -
MNXR35830_i: 3',5'-Cyclic-nucleotide 5'-nucleotidohydrolase | H(+) + a nucleoside monophosphate <=> a nucleoside 3',5'-cyclic phosphate + H2O | intracellular | 3.1.4.17 | MetaCyc_GHRR_2090_MONOMER or MetaCyc_GHRR_2098_MONOMER | -
MNXR38001_i | a tRNA precursor with a 5' extension and a short 3' extension <=> a tRNA precursor with a 5' extension + a nucleoside monophosphate | intracellular | 3.1.13.5 | MetaCyc_GHRR_3200_MONOMER | -
MNXR37999_i | ribonucleoside diphosphate + a tRNA precursor with a 5' extension <=> a tRNA precursor with a 5' extension and a short 3' extension + phosphate | intracellular | 2.7.7.56 | MetaCyc_GHRR_2165_MONOMER | -
MNXR37944_i | a tRNA precursor with a 5' extension and a long 3' trailer <=> a tRNA precursor with a 5' extension + a nucleoside monophosphate | intracellular | 3.1.13.1 | MetaCyc_GHRR_106_MONOMER | -
MNXR36846_i | DNA <=> DNA + a nucleoside monophosphate | intracellular | 3.1.11.2 | MetaCyc_GHRR_757_MONOMER or MetaCyc_GHRR_758_MONOMER | -
MNXR36394_i: 5'-ribonucleotide phosphohydrolase | H2O + a nucleoside monophosphate <=> ribonucleoside + phosphate | intracellular | 3.1.3.31, 3.1.3.5 | MetaCyc_GHRR_1395_MONOMER or MetaCyc_GHRR_2871_MONOMER | -
MNXR61655_i | H2O + a RNA-DNA hybrid <=> DNA + a nucleoside monophosphate | intracellular | 3.1.26.4 | MetaCyc_GHRR_1479_MONOMER or MetaCyc_GHRR_1489_MONOMER | -
MNXR36856_i | ATP + DNA <=> ADP + a double stranded DNA with 5'-terminal phosphate + phosphate | intracellular | 3.1.21.3 | MetaCyc_GHRR_622_MONOMER | -
MNXR61738_i | DNA + an alkylated nucleobase <=> an alkylated DNA + H2O | intracellular | 3.2.2.21 | MetaCyc_GHRR_968_MONOMER | -
MNXR36914_i | DNA + 2,6-diamino-5-formamido-4-hydroxypyrimidine <=> a DNA containing ring-opened 7-methylguanine + H2O | intracellular | 3.2.2.23 | MetaCyc_GHRR_661_MONOMER | -
MNXR59141_i: Deoxynucleoside triphosphate:DNA deoxynucleotidyltransferase | 2'-deoxyribonucleoside triphosphate + DNA <=> diphosphate(3-) + DNA | intracellular | 2.7.7.31, 2.7.7.49, 2.7.7.7 | MetaCyc_GHRR_2_MONOMER or MetaCyc_GHRR_113_MONOMER or MetaCyc_GHRR_326_MONOMER or MetaCyc_GHRR_1070_MONOMER or MetaCyc_GHRR_1452_MONOMER or MetaCyc_GHRR_1490_MONOMER or MetaCyc_GHRR_1506_MONOMER or MetaCyc_GHRR_2825_MONOMER or MetaCyc_GHRR_2951_MONOMER | -